Others in Enterococcus faecium TX1330
Subsystem of AGORA 1.03 Enterococcus faecium TX1330, a genome-scale metabolic model of Enterococcus faecium TX1330. It holds 3 reactions and 7 genes.

reaction | equation | compartment | EC | gene rule | PMID
MALDC: Malonate decarboxylase | Malonate + H+ → acetate + CO2 | cytosol | - | 525279.3.peg.1331 and 525279.3.peg.1332 and 525279.3.peg.1333 and 525279.3.peg.1334 and 525279.3.peg.1335 and 525279.3.peg.1337 | -
RE3351C | 5-Hydroxyisourate + H2O ⇌ (R)-Allantoin + CO2 | cytosol | - | - | -
TRDOXOX: Peptide-methionine thioredoxin-disulfide S-oxidoreductase | H2O + Peptide-L-methionine + Oxidized thioredoxin ⇌ Peptide-L-methionine (R)-S-oxide + Reduced thioredoxin | cytosol | - | 525279.3.peg.1638 | -

Genes: 525279.3.peg.1331, 525279.3.peg.1332, 525279.3.peg.1333, 525279.3.peg.1334, 525279.3.peg.1335, 525279.3.peg.1337, 525279.3.peg.1638